Lactobacillus brevis strain HF01 (Tjmoutinho/Lactobacillus): Valine, leucine and isoleucine degradation
Organism: Levilactobacillus brevis
4 reactions and 2 genes.
The model file names no subsystems; reactions are grouped by the subsystem or pathway that their identifiers have in BiGG, VMH, KEGG or MetaCyc, so a group may be only a fragment of its pathway.

1. (2S,3S)-3-hydroxy-2-methylbutanoyl-CoA:NAD+ oxidoreductase, EC 1.1.1.178, 1.1.1.35
   NAD + 2-methyl-3-hydroxy-butyryl-CoA <-> NADH + H+ + 2-Methylacetoacetyl-CoA  (cytosol)
   Genes: 1580_._131_._peg_._1380 or 1580_._131_._peg_._1380

2. acetyl-CoA:propanoyl-CoA 2-C-acetyltransferase, EC 2.3.1.16, 2.3.1.9
   Acetyl-CoA + Propionyl-CoA <-> CoA + 2-Methylacetoacetyl-CoA  (cytosol)
   Genes: 1580_._131_._peg_._1256

3. L-leucine:NAD+ oxidoreductase(deaminating), EC 1.4.1.9
   H2O + NAD + L-Leucine -> NADH + NH3 + H+ + 4MOP  (cytosol)

4. (2S,3S)-3-Hydroxy-2-methylbutanoyl-CoA hydro-liase, EC 4.2.1.17
   2-methyl-3-hydroxy-butyryl-CoA -> H2O + Tiglyl-CoA  (cytosol)